One subsystem of Leptolyngbya_sp.O-77 (paromita98/RECONSTRUCTION-OF-GENOME-SCALE-METABOLIC-MODEL), a genome-scale metabolic model of an organism or community that the file does not name: 7 reactions and 3 genes.

- 3 H2O + GTP -> PPi + 3 H+ + Formate + 2,5-Diamino-6-(5'-phosphoribosylamino)-4-pyrimidineone in the cytosol. GTP 7,8-8,9-dihydrolase (diphosphate-forming) (EC 3.5.4.25), encoded by NZ_AP017367_1_3371442_3369886.
- H2O + H+ + 2,5-Diamino-6-(5'-phosphoribosylamino)-4-pyrimidineone -> NH3 + 5-Amino-6--5-phosphoribosylaminouracil in the cytosol. 2,5-Diamino-6-hydroxy-4-(5-phosphoribosylamino)-pyrimidine 2-aminohydrolase (EC 3.5.4.26), encoded by NZ_AP017367_1_4401420_4402478.
- NADP + 5-Amino-6--5-phosphoribitylaminouracil <-> H+ + NADPH + 5-Amino-6--5-phosphoribosylaminouracil in the cytosol. 5-amino-6-(5-phosphoribitylamino)uracil:NADP+ 1'-oxidoreductase (EC 1.1.1.193), encoded by NZ_AP017367_1_4401420_4402478.
- ATP + Riboflavin -> H+ + ADP + FMN in the cytosol. ATP:riboflavin 5'-phosphotransferase (EC 2.7.1.26), encoded by NZ_AP017367_1_786464_785616.
- ATP + FMN <-> PPi + FAD in the cytosol. ATP:FMN adenylyltransferase (EC 2.7.7.2), encoded by NZ_AP017367_1_786464_785616.
- D-Ribulose5-phosphate -> H+ + Formate + 3-4-dihydroxy-2-butanone4-phosphate in the cytosol. D-ribulose 5-phosphate formate-lyase (L-3,4-dihydroxybutan-2-one 4-phosphate-forming) (EC 4.1.99.12), encoded by NZ_AP017367_1_3371442_3369886.
- H2O + H+ + 2,5-diamino-6-ribitylamino-4(3H)-pyrimidinone 5'-phosphate -> NH3 + 5-Amino-6--5-phosphoribitylaminouracil in the cytosol. 2,5-diamino-6-ribitylamino-4(3H)-pyrimidinone 5'-phosphate deaminase (EC 3.5.4.26), encoded by NZ_AP017367_1_4401420_4402478.

Genes: NZ_AP017367_1_786464_785616, NZ_AP017367_1_3371442_3369886, NZ_AP017367_1_4401420_4402478

Subsystem: flavin biosynthesis I (bacteria and plants)